Plant polysaccharide degradation in Escherichia coli O127 H6 str E2348 69
Subsystem of AGORA2 Escherichia coli O127 H6 str E2348 69, a genome-scale metabolic model of Escherichia coli O127 H6 str E2348 69, version 2.01. It holds 3 reactions and 1 gene.

- H2O + Melibiose => D-Galactose + D-glucose in the cytosol. a-galactosidase (melibiose) (EC 3.2.1.22), encoded by E2348C_RS23930.
- H2O + Stachyose <=> D-Galactose + Raffinose in the cytosol. a-galactosidase (stachyose) (EC 3.2.1.22), encoded by E2348C_RS23930.
- H2O + Raffinose => D-Galactose + Sucrose in the cytosol. Raffinose galactohydrolase (EC 3.2.1.22), encoded by E2348C_RS23930.